Tyrosine metabolism in Mycobacterium avium subsp paratuberculosis K 10
Subsystem of AGORA2 Mycobacterium avium subsp paratuberculosis K 10, a genome-scale metabolic model of Mycobacterium avium subsp paratuberculosis K 10, version 2.01. It holds 10 reactions and 31 genes.
Reactions are grouped by the subsystem they have in other AGORA2 strains.

- 3,4-Dihydroxymandelaldehyde + H+ + NADH ⇌ 3,4-Dihydroxyphenylethyleneglycol + NAD+ in the cytoplasm. 3, 4-Dihydroxyphenylethyleneglycol:NAD+ Oxidoreductase (EC 1.1.1.1), encoded by WP_003875756.1 or WP_050750059.1 or MAP_RS03030 or WP_019305760.1 or WP_003873252.1 or MAP_RS08200 or WP_031351246.1 or MAP_RS18000 or MAP_RS07995 or WP_003874174.1 or MAP_RS18470 or WP_003875290.1 or MAP_RS18445 or MAP_RS15860. Rhea 31150; KEGG R04880; MetaNetX MNXR94833.
- 5-Carboxy-2-oxohept-3-enedioate + H+ → 2-Hydroxyhepta-2-4-dienedioate + CO2 in the cytoplasm. 5 carboxy 2 oxohept 3 enedioate decarboxylation (EC 4.1.1.68), encoded by MAP_RS15525. MetaNetX MNXR85217.
- 2-Hydroxyhepta-2-4-dienedioate ⇌ 2-Oxohept-3-ene-1,7-dioate in the cytoplasm. 2-hydroxyhepta-2,4-diene-1,7-dioate isomerase (EC 4.1.1.68), encoded by WP_003878741.1 or MAP_RS15525 or WP_003877480.1. MetaNetX MNXR85184.
- homogentisate + O2 → 4-maleylacetoacetate + H+ in the cytoplasm. Homogentisate:Oxygen 1, 2-Oxidoreductase (Decyclizing) (EC 1.13.11.5), encoded by MAP_RS16375. Rhea 15452; KEGG R02519; MetaNetX MNXR100628.
- L-Arogenate + NAD+ ⇌ CO2 + NADH + L-tyrosine in the cytoplasm. Arogenate dehydrogenase (NAD+) (EC 1.3.1.43), encoded by 262316.17.293_22.peg. MetaNetX MNXR7251.
- L-Arogenate + NADP+ ⇌ CO2 + NADPH + L-tyrosine in the cytoplasm. Arogenate dehydrogenase (NADP+) (EC 1.3.1.78), encoded by MAP_RS01405. MetaNetX MNXR8606.
- 2-Oxoglutarate + L-tyrosine ⇌ 3-(4-hydroxyphenyl)pyruvate + L-glutamate in the cytoplasm. Tyrosine Transaminase (EC 2.6.1.1, 2.6.1.5, 2.6.1.57, 2.6.1.9), encoded by 262316.17.1363_20.peg or 262316.17.266_17.peg or 262316.17.4483_17.peg. KEGG R00734; MetaNetX MNXR105000.
- NADP+ + Prephenate → 3-(4-hydroxyphenyl)pyruvate + CO2 + NADPH in the cytoplasm. PrephenateNADP+ oxidoreductase(decarboxylating) (EC 1.3.1.13), encoded by WP_033706177.1. MetaNetX MNXR4403.
- ATP + H+ + Protein tyrosine ⇌ Protein Tyrosine Phosphate + ADP in the cytoplasm. ATP:[protein]-L-tyrosine O-phosphotransferase (receptor-type), encoded by WP_033706267.1 or WP_016705586.1 or WP_003878870.1 or WP_010949943.1 or WP_010949055.1 or WP_003875911.1.
- S-Adenosyl-L-methionine + Tyramine → N-methyltyraminium + S-Adenosyl-L-homocysteine + H+ in the cytoplasm. Catechol O-Methyltransferase (EC 2.1.1.6), encoded by MAP_RS09245. MetaNetX MNXR7608.